AGORA2 Enterococcus faecalis B1851: Galactose metabolism
Organism: Enterococcus faecalis B1851
8 reactions and 13 genes.

1. galactose-6-phosphate isomerase, EC 5.3.1.26
   6-Phospho-D-galactose ⇌ D-Tagatose 6-phosphate  (cytosol)
   Genes: SO5_RS13535 or SO5_RS13530
   MetaNetX MNXR55526

2. b-galactosidase, EC 3.2.1.23
   H2O + Lactose → D-Galactose + D-glucose  (cytosol)
   Genes: SO5_RS13395
   MetaNetX MNXR93705

3. Galactokinase, EC 2.7.1.6
   ATP + D-Galactose → ADP + D-galactopyranose 1-phosphate + H+  (cytosol)
   Genes: SO5_RS09870
   MetaNetX MNXR32659

4. Galactose-1-Phosphate Uridylyltransferase, EC 2.7.7.10, 2.7.7.64
   D-galactopyranose 1-phosphate + H+ + UTP ⇌ Diphosphate + UDP-D-galactose(2-)  (cytosol)
   Genes: SO5_RS09880 or SO5_RS17610
   Rhea 14212; KEGG R00502; MetaNetX MNXR100014

5. UDPglucose 4-Epimerase, EC 5.1.3.2
   UDPglucose ⇌ UDP-D-galactose(2-)  (cytosol)
   Genes: SO5_RS09875 or SO5_RS17615 or SO5_RS07775 or SO5_RS15135
   KEGG R00291; MetaNetX MNXR105057

6. UDPglucose-Hexose-1-Phosphate Uridylyltransferase, EC 2.7.7.12
   D-galactopyranose 1-phosphate + UDPglucose ⇌ D-Glucose 1-phosphate + UDP-D-galactose(2-)  (cytosol)
   KEGG R00955; MetaNetX MNXR105090

7. UTP-Glucose-1-Phosphate Uridylyltransferase, EC 2.7.7.9
   D-Glucose 1-phosphate + H+ + UTP ⇌ Diphosphate + UDPglucose  (cytosol)
   Genes: SO5_RS13120
   MetaNetX MNXR69105

8. Tagatose-bisphosphate aldolase, EC 4.1.2.40
   D-Tagatose 1,6-biphosphate ⇌ Dihydroxyacetone phosphate + Glyceraldehyde 3-phosphate  (cytosol)
   Genes: SO5_RS13405 or SO5_RS08025
   MetaNetX MNXR51075

Genes: SO5_RS13535, SO5_RS13530, SO5_RS09870, SO5_RS09880, SO5_RS17610, SO5_RS13120, SO5_RS13395, SO5_RS13405, SO5_RS08025, SO5_RS09875, SO5_RS17615, SO5_RS07775, SO5_RS15135